Energy Production and Conversion in an organism or community that the file does not name
Subsystem of SRR9222262.asm1 (Gibbons-Lab/2021_microbiome_course_data), a genome-scale metabolic model of an organism or community that the file does not name. It holds 6 reactions and 5 genes.
The model file names no subsystems; reactions are grouped by the subsystem or pathway that their identifiers have in BiGG, VMH, KEGG or MetaCyc, so a group may be only a fragment of its pathway.

1. Acetolactate synthase (ACLS_a), EC 2.2.1.6
   H+ + Pyruvate + Thiamine diphosphate → CO2 + Hydroxy ethyl Thiamin diphosphate  (cytosol)
   Genes: k141_74_600

2. Isocitrate:NADP+ oxidoreductase (decarboxylating) (ICITRED)
   Isocitrate + NADP+ ⇌ H+ + NADPH + Oxalosuccinate  (cytosol)
   Genes: k141_74_271

3. Oxalosuccinate carboxy-lyase (2-oxoglutarate-forming) (OSUCCL)
   H+ + Oxalosuccinate → 2-Oxoglutarate + CO2  (cytosol)
   Genes: k141_74_271

4. Phosphofructokinase (s7p) (PFK_4)
   ATP + Sedoheptulose 7-phosphate → ADP + Sedoheptulose 1,7-bisphosphate + H+  (cytosol)
   Genes: k141_21_252

5. Pyruvate:menaquinone oxidoreductase (POX3)
   H2O + Menaquinone 7 + Pyruvate → Acetate + CO2 + Menaquinol 7  (cytosol)
   Genes: k141_74_374

6. Succinate dehydrogenase dehydrogenase (menaquinone 8 as acceptor) (SUCD2)
   FAD + 2 H+ + Menaquinone 7 + Succinate → FADH2 + Fumarate + Menaquinol 7  (cytosol)
   Genes: k141_24_57

Genes: k141_74_600, k141_74_271, k141_21_252, k141_74_374, k141_24_57